Methane metabolism - Rhodopseudomonas sp. P1
KEGG pathway rhoe00680
Organism: Rhodopseudomonas sp. P1 (Prokaryotes > Bacteria > Alphaproteobacteria > Rhodopseudomonas)
Projected from a reference pathway through KEGG orthologs, so not all of it need apply to this organism.
Only part of this genome's gene assignments is listed here.
Class: Metabolism > Energy metabolism

[Reactions]
* 2-Phospho-D-glycerate <=> Phosphoenolpyruvate. 2-Phospho-D-glycerate <=> Phosphoenolpyruvate + H2O (R00658, EC 4.2.1.11). Catalysed by enolase 1/2/3: eno (LRC39_14470).
* Phosphoenolpyruvate => Oxaloacetate. Orthophosphate + Oxaloacetate <=> H2O + Phosphoenolpyruvate + CO2 (R00345, EC 4.1.1.31). Catalysed by phosphoenolpyruvate carboxylase: ppc (LRC39_08885).
* Oxaloacetate => (S)-Malate. (S)-Malate + NAD+ <=> Oxaloacetate + NADH + H+ (R00342, EC 1.1.1.37). Catalysed by malate dehydrogenase: mdh (LRC39_00955).
* (2R)-3-Sulfolactate => 3-Sulfopyruvate. (2R)-3-Sulfolactate + NAD+ <=> 3-Sulfopyruvate + NADH + H+ (R07136, EC 1.1.1.37). Catalysed by malate dehydrogenase: mdh.
* Glycerone phosphate <=> D-Fructose 1,6-bisphosphate. D-Fructose 1,6-bisphosphate <=> Glycerone phosphate + D-Glyceraldehyde 3-phosphate (R01068, EC 4.1.2.13). Catalysed by fructose-bisphosphate aldolase, class II: fba (LRC39_23510).
* D-Fructose 1,6-bisphosphate => D-Fructose 6-phosphate. D-Fructose 1,6-bisphosphate + H2O <=> D-Fructose 6-phosphate + Orthophosphate (R00762, EC 3.1.3.11). Catalysed by fructose-1,6-bisphosphatase II / sedoheptulose-1,7-bisphosphatase: glpX (LRC39_12790).
* O-Phospho-L-serine => L-Serine. O-Phospho-L-serine + H2O <=> L-Serine + Orthophosphate (R00582, EC 3.1.3.3). Catalysed by phosphoserine phosphatase: serB (LRC39_10275).
* 2-Phospho-D-glycerate <=> 3-Phospho-D-glycerate (R01518, EC 5.4.2.12). Catalysed by 2,3-bisphosphoglycerate-independent phosphoglycerate mutase: gpmI (LRC39_01740).
* Formate => CO2. Formate + NAD+ <=> H+ + CO2 + NADH (R00519, EC 1.17.1.9). Catalysed by formate dehydrogenase major subunit: fdhF (LRC39_03775).
* Coenzyme F420 => Reduced coenzyme F420. Coenzyme F420 + Hydrogen <=> Reduced coenzyme F420 (R03025, EC 1.12.98.1). Catalysed by coenzyme F420 hydrogenase subunit beta: LRC39_07465.
